Vitamin B6 metabolism - Bacillus thuringiensis serovar kurstaki YBT-1520
KEGG pathway bthr00750
Organism: Bacillus thuringiensis serovar kurstaki YBT-1520 (Prokaryotes > Bacteria > Bacilli > Bacillus)
Derived from the reference map by orthology, which does not show that the pathway is active here.
Only part of this genome's gene assignments is listed here.
Class: Metabolism > Metabolism of cofactors and vitamins

Reactions
* 2-Oxo-3-hydroxy-4-phosphobutanoate <=> O-Phospho-4-hydroxy-L-threonine. O-Phospho-4-hydroxy-L-threonine + 2-Oxoglutarate <=> 2-Oxo-3-hydroxy-4-phosphobutanoate + L-Glutamate (R05085, EC 2.6.1.52). Catalysed by phosphoserine aminotransferase: YBT1520_13540.
* O-Phospho-4-hydroxy-L-threonine => 4-Hydroxy-L-threonine. O-Phospho-4-hydroxy-L-threonine + H2O <=> 4-Hydroxy-L-threonine + Orthophosphate (R05086, EC 4.2.3.1). Catalysed by threonine synthase: YBT1520_10620.
